One subsystem of blankName (saracardoso/Metabolic_Models), a genome-scale metabolic model of Homo sapiens: 106 reactions and 109 genes.

1. MAR03940, EC 1.14.16.1
   O2 + phenylalanine + tetrahydrobiopterin → dihydrobiopterin + H2O + tyrosine  (cytosol)
   Genes: PAH
   Evidence: PMID 3298976, 4074362
   KEGG R01795; MetaNetX MNXR102632, MNXR107174 Closed in the default model.

2. MAR06728, EC 1.14.16.2
   O2 + tetrahydrobiopterin + tyrosine → dihydrobiopterin + H2O + L-dopa  (cytosol)
   Genes: TH
   KEGG R01815; MetaNetX MNXR107188 Closed in the default model.

3. MAR06730, EC 2.1.1.6
   L-dopa + SAM → 3-O-methyldopa + H+ + SAH  (cytosol)
   Genes: COMT or LRRC51 or TOMT
   Evidence: PMID 12075857
   MetaNetX MNXR103612

4. MAR06731, EC 4.1.1.28
   H+ + L-dopa → CO2 + dopamine  (cytosol)
   Genes: DDC
   Rhea 12273, 12272; KEGG R02080; MetaNetX MNXR107302

5. MAR06734
   H2O + salsolinol ⇌ acetaldehyde + dopamine  (cytosol)
   Evidence: PMID 8891913, 10556560, 8891913, 10556560, 8891913, 10556560
   MetaNetX MNXR103573

6. MAR06765
   3-methoxytyramine + acetaldehyde → H2O + N-methylsalsolinol  (cytosol)
   Evidence: PMID 8891913, 10556560, 8891913, 8891913, 10556560, 10556560
   MetaNetX MNXR103579 Closed in the default model.

7. MAR06741, EC 1.14.17.1
   ascorbate + dopamine + O2 → dehydroascorbic acid + H2O + noradrenaline  (cytosol)
   Genes: DBH
   KEGG R02535; MetaNetX MNXR97750

8. MAR06743, EC 2.1.1.28
   noradrenaline + SAM → adrenaline + H+ + SAH  (cytosol)
   Genes: PNMT
   KEGG R02533; MetaNetX MNXR107565

9. MAR06745, EC 1.4.3.4
   adrenaline + H2O + O2 → 3,4-dihydroxymandelaldehyde + H2O2 + methylamine  (cytosol)
   Genes: MAOB or MAOA
   KEGG R02919; MetaNetX MNXR107825

10. MAR06753, EC 1.2.1.5
   3,4-dihydroxymandelaldehyde + H2O + NAD+ → 3,4-dihydroxymandelate + 2 H+ + NADH  (cytosol)
   Genes: ALDH3B1 or ALDH3A1 or ALDH3B2 or ALDH1A3
   Evidence: PMID 10424772, 11958479, 3466164
   KEGG R04882; MetaNetX MNXR109188, MNXR94840

11. MAR06755, EC 2.1.1.6
   3,4-dihydroxymandelate + SAM ⇌ H+ + SAH + vanillylmandelate  (cytosol)
   Genes: COMT or LRRC51 or TOMT
   KEGG R04887; MetaNetX MNXR109193

12. MAR06754, EC 1.2.1.5
   3,4-dihydroxymandelaldehyde + H2O + NADP+ → 3,4-dihydroxymandelate + 2 H+ + NADPH  (cytosol)
   Genes: ALDH3B1 or ALDH3A1 or ALDH3B2 or ALDH1A3
   Evidence: PMID 11790142, 12604221
   KEGG R04883; MetaNetX MNXR109189, MNXR94841 Closed in the default model.

13. MAR06756, EC 1.1.1.1
   3,4-dihydroxymandelaldehyde + H+ + NADH ⇌ 3,4-dihydroxyphenylethyleneglycol + NAD+  (cytosol)
   Genes: ADHFE1 or ADH6 or ADH1A or ADH7 or ADH1B or ADH5 or ADH4 or ADH1C
   Rhea 31150, 31147; KEGG R04880; MetaNetX MNXR94833

14. MAR06746, EC 2.1.1.6
   adrenaline + SAM → H+ + L-metanephrine + SAH  (cytosol)
   Genes: COMT or LRRC51 or TOMT
   KEGG R02920; MetaNetX MNXR107826

15. MAR06747, EC 1.4.3.4
   H2O + L-metanephrine + O2 → 3-methoxy-4-hydroxyphenylglycolaldehyde + H2O2 + methylamine  (cytosol)
   Genes: MAOB or MAOA
   KEGG R04894; MetaNetX MNXR109199 Closed in the default model.

16. MAR06748, EC 1.2.1.5
   3-methoxy-4-hydroxyphenylglycolaldehyde + H2O + NAD+ → 2 H+ + NADH + vanillylmandelate  (cytosol)
   Genes: ALDH3B1 or ALDH3A1 or ALDH3B2 or ALDH1A3
   Evidence: PMID 17379813, 18621017
   KEGG R04891; MetaNetX MNXR109196, MNXR94928 Closed in the default model.

17. MAR06749, EC 1.2.1.5
   3-methoxy-4-hydroxyphenylglycolaldehyde + H2O + NADP+ → 2 H+ + NADPH + vanillylmandelate  (cytosol)
   Genes: ALDH3B1 or ALDH3A1 or ALDH3B2 or ALDH1A3
   Evidence: PMID 17379813, 18621017
   KEGG R04892; MetaNetX MNXR109197, MNXR94929 Closed in the default model.

18. MAR06750, EC 2.1.1.6
   noradrenaline + SAM → H+ + normetanephrine + SAH  (cytosol)
   Genes: COMT or LRRC51 or TOMT
   KEGG R02534; MetaNetX MNXR104267

19. MAR06751, EC 1.4.3.4
   H2O + normetanephrine + O2 → 3-methoxy-4-hydroxyphenylglycolaldehyde + H+ + H2O2 + NH3  (cytosol)
   Genes: MAOB or MAOA
   KEGG R04893; MetaNetX MNXR101405, MNXR109198 Closed in the default model.

20. MAR06752, EC 1.4.3.4
   H2O + noradrenaline + O2 → 3,4-dihydroxymandelaldehyde + H+ + H2O2 + NH3  (cytosol)
   Genes: MAOB or MAOA
   KEGG R02532; MetaNetX MNXR94988

21. MAR06758, EC 1.4.3.4, 1.4.3.6, 1.4.3.21, 1.4.3.22
   dopamine + H2O + O2 → 3,4-dihydroxyphenylacetaldehyde + H+ + H2O2 + NH3  (cytosol)
   Genes: AOC1 or MAOB or AOC3 or AOC2 or MAOA
   KEGG R04300; MetaNetX MNXR94989

22. MAR06760, EC 1.2.1.5
   3,4-dihydroxyphenylacetaldehyde + H2O + NAD+ → 3,4-dihydroxyphenylacetate + 2 H+ + NADH  (cytosol)
   Genes: ALDH3B1 or ALDH3A1 or ALDH3B2 or ALDH1A3
   KEGG R03300; MetaNetX MNXR94831 Closed in the default model.

23. MAR06762, EC 2.1.1.6
   3,4-dihydroxyphenylacetate + SAM → H+ + homovanillate + SAH  (cytosol)
   Genes: COMT or LRRC51 or TOMT
   KEGG R03304; MetaNetX MNXR108084

24. MAR06761, EC 1.2.1.5
   3,4-dihydroxyphenylacetaldehyde + H2O + NADP+ → 3,4-dihydroxyphenylacetate + 2 H+ + NADPH  (cytosol)
   Genes: ALDH3B1 or ALDH3A1 or ALDH3B2 or ALDH1A3
   KEGG R03302; MetaNetX MNXR94839

25. MAR06763, EC 2.1.1.6
   dopamine + SAM → 3-methoxytyramine + H+ + SAH  (cytosol)
   Genes: COMT or LRRC51 or TOMT
   KEGG R04301; MetaNetX MNXR97752

26. MAR06764, EC 1.4.3.4
   3-methoxytyramine + H2O + O2 → 3-methoxy-4-hydroxyphenylacetaldehyde + H+ + H2O2 + NH3  (cytosol)
   Genes: MAOB or MAOA
   KEGG R04890; MetaNetX MNXR94931 Closed in the default model.

27. MAR06766, EC 1.2.1.5
   3-methoxy-4-hydroxyphenylacetaldehyde + H2O + NAD+ → 2 H+ + homovanillate + NADH  (cytosol)
   Genes: ALDH3B1 or ALDH3A1 or ALDH3B2 or ALDH1A3
   Evidence: PMID 17379813, 18621017
   KEGG R04888; MetaNetX MNXR109194, MNXR94912 Closed in the default model.

28. MAR06767, EC 1.2.1.5
   3-methoxy-4-hydroxyphenylacetaldehyde + H2O + NADP+ → 2 H+ + homovanillate + NADPH  (cytosol)
   Genes: ALDH3B1 or ALDH3A1 or ALDH3B2 or ALDH1A3
   Evidence: PMID 1898068
   KEGG R04889; MetaNetX MNXR105380, MNXR109195 Closed in the default model.

29. MAR06808, EC 1.11.1.7
   dopamine + H2O2 → dopamine-O-quinone + 2 H2O  (cytosol)
   Genes: PRDX6 or EPX or PXDN or PXDNL or LPO
   Evidence: PMID 9164836
   MetaNetX MNXR103787 Closed in the default model.

30. MAR06813, EC 1.11.1.7, 1.11.1.8, 1.11.2.2
   dopamine-O-quinone + H2O2 → dopaminochrome + H+ + 2 H2O  (cytosol)
   Genes: MPO or TPO or PRDX6 or EPX or LPO Closed in the default model.

31. MAR06817, EC 1.6.5.5
   dopaminochrome + H+ + NADPH → leukoaminochrome + NADP+  (cytosol)
   Genes: CRYZ
   Evidence: PMID 9164836
   MetaNetX MNXR103695 Closed in the default model.

32. MAR06729, EC 1.14.18.1
   2 H+ + O2 + tyrosine → H2O + L-dopa  (cytosol)
   Genes: TYR
   KEGG R00731; MetaNetX MNXR106657 Closed in the default model.

33. MAR06768, EC 2.6.1.1, 2.6.1.5, 2.6.1.57
   AKG + tyrosine → 4-hydroxyphenylpyruvate + glutamate  (cytosol)
   Genes: GOT1 or GOT2 or TAT
   Evidence: PMID 15865, 3207426, 4396841, 7719646, 7999802
   KEGG R00734; MetaNetX MNXR105000 Closed in the default model.

34. MAR06772, EC 1.13.11.27
   4-hydroxyphenylpyruvate + O2 → CO2 + homogentisate  (cytosol)
   Genes: HPD
   Evidence: PMID 2014797, 3037254, 4627454
   Rhea 16190, 16189; KEGG R02521; MetaNetX MNXR94843 Closed in the default model.

35. MAR06774, EC 1.13.11.5
   homogentisate + O2 → 4-maleylacetoacetate + H+  (cytosol)
   Genes: HGD
   Evidence: PMID 7705358, 9244427
   Rhea 15450, 15449; KEGG R02519; MetaNetX MNXR100628

36. MAR06776, EC 5.2.1.2
   4-maleylacetoacetate → fumarylacetoacetate  (cytosol)
   Genes: GSTZ1
   KEGG R03181; MetaNetX MNXR101325

37. MAR06778, EC 3.7.1.2
   fumarylacetoacetate + H2O → acetoacetate + fumarate + H+  (cytosol)
   Genes: FAH
   Evidence: PMID 8364576
   Rhea 10245, 10244; KEGG R01364; MetaNetX MNXR99706

38. MAR06782, EC 1.1.1.222, 1.1.1.237
   4-hydroxyphenylpyruvate + H+ + NADH → 4-hydroxyphenyllactate + NAD+  (cytosol)
   KEGG R03336; MetaNetX MNXR94842

39. MAR06783
   4-hydroxyphenyllactate → 4-coumarate + H2O  (cytosol)
   KEGG R08766; MetaNetX MNXR104661

40. MAR06784, EC 6.2.1.12
   4-coumarate + ATP + CoA → 4-coumaroyl-CoA + AMP + PPi  (cytosol)
   KEGG R01616; MetaNetX MNXR94998

41. MAR06785
   4-coumaroyl-CoA + CoA + H2O + NAD+ → 4-hydroxybenzoyl-CoA + acetyl-CoA + H+ + NADH  (cytosol)
   KEGG R08767; MetaNetX MNXR95010

42. MAR06786, EC 3.1.2.23
   4-hydroxybenzoyl-CoA + H2O → 4-hydroxybenzoate + CoA + H+  (cytosol)
   Rhea 11949, 11948; KEGG R01301; MetaNetX MNXR95011

43. MAR04222, EC 2.6.1.7
   4-hydroxy-2-quinolinecarboxylic acid + glutamate + H2O ⇌ AKG + kynurenine  (cytosol)
   Genes: AADAT or KYAT3 or KYAT1
   Evidence: PMID 10756023, 10756023

44. MAR04244, EC 2.6.1.7
   3-hydroxy-L-kynurenine + AKG → 4-(2-amino-3-hydroxyphenyl)-2,4-dioxobutanoate + glutamate  (cytosol)
   Genes: AADAT or KYAT3 or KYAT1
   Evidence: PMID 1017797
   KEGG R04171; MetaNetX MNXR108708, MNXR94895 Closed in the default model.

45. MAR04245
   4-(2-amino-3-hydroxyphenyl)-2,4-dioxobutanoate → H2O + xanthurenate  (cytosol)
   Evidence: PMID 18124509, 6027578
   Rhea 65893, 65892; KEGG R03954; MetaNetX MNXR105360, MNXR108552 Closed in the default model.

46. MAR04246, EC 2.6.1.7
   3-hydroxy-L-kynurenine + AKG ⇌ glutamate + H2O + xanthurenate  (cytosol)
   Genes: AADAT or KYAT3 or KYAT1
   Evidence: PMID 10559215, 8908429

47. MAR06725, EC 2.6.1.1, 2.6.1.5, 2.6.1.57
   AKG + phenylalanine ⇌ glutamate + phenylpyruvate  (cytosol)
   Genes: GOT1 or GOT2 or TAT
   KEGG R00694; MetaNetX MNXR102631

48. MAR06726, EC 1.13.11.27
   O2 + phenylpyruvate → 2-hydroxyphenylacetate + CO2  (cytosol)
   Genes: HPD
   KEGG R01372

49. MAR04220, EC 1.14.13.9
   3-hydroxy-L-kynurenine + H2O + NADP+ ⇌ H+ + kynurenine + NADPH + O2  (cytosol)
   Genes: KMO
   Rhea 20548, 20545; KEGG R01960; MetaNetX MNXR100947

50. MAR04224, EC 3.7.1.3
   H2O + kynurenine → alanine + anthranilate + H+  (cytosol)
   Genes: KYNU
   Evidence: PMID 12850267, 2243296, 2732805, 377059, 501446, 6027578, 6466295
   KEGG R00987; MetaNetX MNXR100946

51. MAR06720
   2 H+ + kynurenine + UDP-glucuronate → 3-hydroxykynurenine-O-beta-D-glucoside + UDP  (cytosol) Closed in the default model.

52. MAR06721, EC 3.5.4.-
   3-hydroxykynurenine-O-beta-D-glucoside + NADH → 4-(2-amino-3-hydroxyphenyl)-4-oxobutanoic acid-O-glucoside + NAD+ + NH3  (cytosol)
   Evidence: PMID 10409626
   MetaNetX MNXR103675 Closed in the default model.

53. MAR06770, EC 1.4.3.2
   H2O + O2 + tyrosine → 4-hydroxyphenylpyruvate + H+ + H2O2 + NH3  (cytosol)
   Genes: IL4I1
   Evidence: PMID 15865, 3207426, 4396841, 7719646, 7999802
   KEGG R00729; MetaNetX MNXR104995

54. MAR06787, EC 4.1.1.28
   H+ + tyrosine → CO2 + tyramine  (cytosol)
   Genes: DDC
   KEGG R00736; MetaNetX MNXR104990

55. MAR06789, EC 1.4.3.4, 1.4.3.21
   H2O + O2 + tyramine → 4-hydroxyphenylacetaldehyde + H+ + H2O2 + NH3  (cytosol)
   Genes: AOC1 or MAOB or AOC3 or AOC2 or MAOA
   KEGG R02382; MetaNetX MNXR104996

56. MAR06790, EC 1.2.1.5
   4-hydroxyphenylacetaldehyde + H2O + NAD+ → 4-hydroxyphenylacetate + 2 H+ + NADH  (cytosol)
   Genes: ALDH3B1 or ALDH3A1 or ALDH3B2 or ALDH1A3
   KEGG R02695; MetaNetX MNXR95004 Closed in the default model.

57. MAR06791, EC 1.2.1.5
   4-hydroxyphenylacetaldehyde + H2O + NADP+ → 4-hydroxyphenylacetate + 2 H+ + NADPH  (cytosol)
   Genes: ALDH3B1 or ALDH3A1 or ALDH3B2 or ALDH1A3
   KEGG R02697; MetaNetX MNXR95016

58. MAR06874, EC 1.14.18.1
   O2 + tyrosine → H2O + L-dopaquinone  (cytosol)
   Genes: TYR
   KEGG R02078; MetaNetX MNXR107301 Closed in the default model.

59. MAR06876
   2-carboxy-2,3-dihydro-5,6-dihydroxyindole + L-dopaquinone → L-dopa + L-dopachrome  (cytosol)
   Evidence: PMID 11744399
   KEGG R03672; MetaNetX MNXR108328 Closed in the default model.

60. MAR06888, EC 5.3.3.12
   L-dopachrome → 5,6-dihydroxyindole-2-carboxylate  (cytosol)
   Genes: DCT
   Rhea 13042, 13041; KEGG R03673; MetaNetX MNXR108329 Closed in the default model.

61. MAR04214, EC 1.13.11.11, 1.13.11.52
   O2 + tryptophan → L-formylkynurenine  (cytosol)
   Genes: IDO1 or TDO2 or IDO2
   Evidence: PMID 10564724, 446865, 7514170
   KEGG R00678; MetaNetX MNXR104944 Closed in the default model.

62. MAR04216, EC 3.5.1.49, 3.5.1.9
   H2O + L-formylkynurenine → formate + H+ + kynurenine  (cytosol)
   Genes: AFMID
   KEGG R01958; MetaNetX MNXR99596 Closed in the default model.

63. MAR04218, EC 3.7.1.3
   H2O + L-formylkynurenine → alanine + formylanthranilate + H+  (cytosol)
   Genes: KYNU
   Evidence: PMID 11354681, 162555, 17334708, 1772066
   KEGG R03936; MetaNetX MNXR101060, MNXR108539 Closed in the default model.

64. MAR04219, EC 3.5.1.9
   formylanthranilate + H2O → anthranilate + formate + H+  (cytosol)
   Genes: AFMID
   Evidence: PMID 4140137, 4190298
   KEGG R00988; MetaNetX MNXR105316, MNXR106774 Closed in the default model.

65. MAR04225, EC 3.7.1.3
   3-hydroxy-L-kynurenine + H2O → 3-hydroxyanthranilate + alanine  (cytosol)
   Genes: KYNU
   KEGG R02668; MetaNetX MNXR100656

66. MAR04231, EC 4.1.1.45
   2-amino-3-carboxymuconate semialdehyde + H+ → 2-aminomuconate semialdehyde + CO2  (cytosol)
   Genes: ACMSD
   Evidence: PMID 12140278
   KEGG R04323; MetaNetX MNXR102410

67. MAR04232
   2-aminomuconate semialdehyde ⇌ H+ + H2O + picolinic acid  (cytosol)
   Evidence: PMID 9291104
   MetaNetX MNXR103449

68. MAR04233, EC 1.2.1.32
   2-aminomuconate semialdehyde + H2O + NAD+ → 2-aminomuconate + 2 H+ + NADH  (cytosol)
   KEGG R03889; MetaNetX MNXR95796 Closed in the default model.

69. MAR04235, EC 1.5.1.-
   2-aminomuconate + H2O + NADPH → 2-oxoadipate + NADP+ + NH3  (cytosol)
   KEGG R01938; MetaNetX MNXR95807 Closed in the default model.

70. MAR04242, EC 1.3.8.6
   glutaryl-CoA + H+ + ubiquinone → CO2 + crotonyl-CoA + ubiquinol  (mitochondria)
   Genes: GCDH
   Evidence: PMID 3081514
   KEGG R02487; MetaNetX MNXR100293 Closed in the default model.

71. MAR04243, EC 1.3.8.6
   FAD + glutaryl-CoA + H+ → CO2 + crotonyl-CoA + FADH2  (mitochondria)
   Genes: GCDH
   KEGG R02487

72. MAR06707, EC 4.1.1.28
   H+ + tryptophan → CO2 + tryptamine  (cytosol)
   Genes: DDC
   KEGG R00685; MetaNetX MNXR101250

73. MAR06713, EC 1.4.3.4, 1.4.3.22
   H2O + O2 + tryptamine → H+ + H2O2 + indole-3-acetaldehyde + NH3  (cytosol)
   Genes: AOC1 or MAOB or MAOA
   KEGG R02173; MetaNetX MNXR104952

74. MAR06714, EC 1.2.1.3
   H2O + indole-3-acetaldehyde + NAD+ → 2 H+ + indoleacetate + NADH  (cytosol)
   Genes: ALDH3A2 or ALDH2 or ALDH1B1 or ALDH9A1 or ALDH7A1
   KEGG R02678; MetaNetX MNXR95744

75. MAR06716, EC 1.13.11.52
   5-hydroxy-L-tryptophan + O2 → 5-hydroxy-N-formylkynurenine  (cytosol)
   Genes: IDO1 or IDO2
   KEGG R02702; MetaNetX MNXR107677 Closed in the default model.

76. MAR06717, EC 3.5.1.9
   5-hydroxy-N-formylkynurenine + H2O → 5-hydroxykynurenine + formate + H+  (cytosol)
   Genes: AFMID
   KEGG R04911; MetaNetX MNXR109212 Closed in the default model.

77. MAR06718, EC 4.1.1.28
   5-hydroxykynurenine + H+ → 5-hydroxykynurenamine + CO2  (cytosol)
   Genes: DDC
   KEGG R04909; MetaNetX MNXR109210 Closed in the default model.

78. MAR06719, EC 1.4.3.4
   5-hydroxykynurenamine + O2 → 4,6-dihydroxyquinoline + H+ + H2O2 + NH3  (cytosol)
   Genes: MAOB or MAOA
   KEGG R04908; MetaNetX MNXR109209, MNXR95086 Closed in the default model.

79. MAR06736, EC 2.1.1.6
   salsolinol + SAM → H+ + N-methylsalsolinol + SAH  (cytosol)
   Genes: COMT or LRRC51 or TOMT
   Evidence: PMID 10556560, 8891913, 10556560, 8891913, 10556560, 8891913, 10556560, 8891913
   MetaNetX MNXR103578 Closed in the default model.

80. MAR06738
   H2O + salsolinol-1-carboxylate → dopamine + pyruvate  (cytosol)
   Evidence: PMID 10556560, 10556560, 8891914, 8891914, 8891914, 10556560
   MetaNetX MNXR103574 Closed in the default model.

81. MAR06740, EC 4.1.1.28
   salsolinol-1-carboxylate → 1,2-dehydrosalsolinol + CO2 + 2 H+  (cytosol)
   Genes: DDC
   Evidence: PMID 10556560, 8891913, 10556560, 8891913, 10556560, 8891913, 10556560, 8891913
   MetaNetX MNXR103576 Closed in the default model.

82. MAR06742
   4,6,7-trihydroxy-1,2,3,4-tetrahydroisoquinoline + H2O → formaldehyde + noradrenaline  (cytosol)
   Evidence: PMID 8891913
   MetaNetX MNXR103619 Closed in the default model.

83. MAR06807
   6,7-dihydroxy-1,2,3,4-tetrahydroisoquinoline + H2O → dopamine + formaldehyde  (cytosol)
   Evidence: PMID 8891913
   MetaNetX MNXR103617 Closed in the default model.

84. MAR06811, EC 2.5.1.18
   5-S-glutathionyl-dopamine → dopamine-O-quinone + GSH  (cytosol)
   Genes: MGST1 or GSTO2 or GSTP1 or MGST2 or GSTT2 or GSTZ1 or GSTT2B or GSTM1 or GSTM5 or GSTM3 or MGST3 or GSTO1 or HPGDS or GSTM4 or GSTA4 or GSTA3 or GSTA5 or GSTK1 or GSTM2 or GSTA1 or GSTA2
   Evidence: PMID 9164836, 10903891
   MetaNetX MNXR103648 Closed in the default model.

85. MAR06849, EC 1.97.1.10
   3,5-diiodo-L-thyronine + NADPH → 3-monoiodo-L-thyronine + iodide + NADP+  (endoplasmic reticulum)
   Genes: DIO2 or DIO1 Closed in the default model.

86. MAR06841, EC 1.97.1.10
   3,5-diiodo-L-thyronine + iodide + NADP+ → NADPH + triiodothyronine  (endoplasmic reticulum)
   Genes: DIO2 or DIO1 Closed in the default model.

87. MAR06875
   2-carboxy-2,3-dihydro-5,6-dihydroxyindole + H+ → L-dopaquinone  (cytosol)
   Evidence: PMID 11744399
   KEGG R02962; MetaNetX MNXR107855 Closed in the default model.

88. MAR06877
   5-S-cysteinyldopa → cysteine + L-dopaquinone  (cytosol)
   Evidence: PMID 8931873, 8819121, 8819121, 8931873, 8819121, 8931873
   KEGG R08848; MetaNetX MNXR112341 Closed in the default model.

89. MAR06883, EC 2.5.1.18
   5-S-glutathionyl-L-dopa → GSH + L-dopaquinone  (cytosol)
   Genes: MGST1 or GSTO2 or GSTP1 or MGST2 or GSTT2 or GSTZ1 or GSTT2B or GSTM1 or GSTM5 or GSTM3 or MGST3 or GSTO1 or HPGDS or GSTM4 or GSTA4 or GSTA3 or GSTA5 or GSTK1 or GSTM2 or GSTA1 or GSTA2
   Evidence: PMID 10903891, 10903891, 10903891, 10903891
   MetaNetX MNXR103572 Closed in the default model.

90. MAR07628, EC 1.11.1.7
   O2 + phenylalanine → 2-phenylacetamide + CO2 + H2O  (cytosol)
   Genes: PRDX6 or EPX or PXDN or PXDNL or LPO
   KEGG R00690; MetaNetX MNXR106645

91. MAR07756, EC 3.5.1.4
   2-phenylacetamide + H2O → H+ + NH3 + phenylacetate  (cytosol)
   Genes: FAAH2
   KEGG R02540; MetaNetX MNXR95813

92. MAR08794
   ATP + CoA + phenylacetate → AMP + phenylacetyl-CoA + PPi  (cytosol)
   KEGG R02539; MetaNetX MNXR102315

93. MAR08795
   glutamine + phenylacetyl-CoA → CoA + phenylacetylglutamine  (cytosol)
   KEGG R02576; MetaNetX MNXR102611

94. MAR08796, EC 2.3.1.13
   glycine + phenylacetyl-CoA → CoA + H+ + phenylacetylglycine  (cytosol)
   Genes: GLYAT
   Rhea 27851, 27850; KEGG R05841; MetaNetX MNXR102612 Closed in the default model.

95. MAR08539, EC 1.14.16.1
   O2 + phenylalanine + tetrahydrobiopterin → 4alpha-hydroxytetrahydrobiopterin + tyrosine  (cytosol)
   Genes: PAH
   KEGG R07211; MetaNetX MNXR102633 Closed in the default model.

96. MAR06826, EC 1.97.1.10, 1.97.1.11
   3,3-diiodo-L-thyronine + iodide + NADP+ ⇌ NADPH + triiodothyronine  (cytosol)
   Genes: DIO3 or DIO2 or DIO1

97. MAR06854, EC 1.97.1.10
   iodide + NADP+ + triiodothyronine ⇌ NADPH + thyroxine  (cytosol)
   Genes: DIO2 or DIO1
   KEGG R03734; MetaNetX MNXR108382

98. MAR06829, EC 2.8.2.-
   3,3-diiodo-L-thyronine + PAPS → 3,3-diiodo-L-thyronine-4-O-sulfate + H+ + PAP  (cytosol)
   Genes: NDST1 or UST or CHST10 or CHST8 or SULT4A1 or CHST5 or HS6ST1 or NDST4 or CHST4 or CHST7 or HS2ST1 or CHST9 or GAL3ST2 or NDST3 or NDST2 or HS6ST2 or SULT1B1 or CHST2 or GAL3ST3 or CHST6 or HS6ST3 or GAL3ST4 or SULT1C4 or SULT1C2
   Evidence: PMID 10199779, 9463486, 8767510, 11397879, 12039030
   MetaNetX MNXR103478 Closed in the default model.

99. MAR06831, EC 3.1.6.2
   3,3-diiodo-L-thyronine-4-O-sulfate + H2O → 3,3-diiodo-L-thyronine + H+ + sulfate  (cytosol)
   Genes: STS
   Evidence: PMID 8767510, 2765556, 7263841, 11861502, 3988241
   MetaNetX MNXR103477 Closed in the default model.

100. MAR06834, EC 1.97.1.10
   3,3-diiodo-L-thyronine + iodide + NADP+ ⇌ NADPH + reverse triiodthyronine  (cytosol)
   Genes: DIO2 or DIO1

101. MAR06838, EC 2.8.2.-
   PAPS + reverse triiodthyronine → 3,5,3-triiodothyronine-4-sulfate + H+ + PAP  (cytosol)
   Genes: SULT1B1 or SULT1C2
   Evidence: PMID 10199779, 9463486, 8767510, 11397879, 12039030
   MetaNetX MNXR103478 Closed in the default model.

102. MAR06839, EC 3.1.6.2
   3,5,3-triiodothyronine-4-sulfate + H2O → H+ + reverse triiodthyronine + sulfate  (cytosol)
   Genes: STS
   Evidence: PMID 3988241, 8767510, 2765556, 7263841, 11861502 Closed in the default model.

103. MAR06844, EC 2.8.2.-
   3,5-diiodo-L-thyronine + PAPS → 3,5-diiodo-L-thyronine-4-O-sulfate + H+ + PAP  (cytosol)
   Genes: SULT1B1 or SULT1C2
   Evidence: PMID 10199779, 9463486, 8767510, 11397879, 12039030
   MetaNetX MNXR103478 Closed in the default model.

104. MAR06845, EC 3.1.6.2
   3,5-diiodo-L-thyronine-4-O-sulfate + H2O → 3,5-diiodo-L-thyronine + H+ + sulfate  (cytosol)
   Genes: STS
   Evidence: PMID 3988241, 8767510, 2765556, 7263841, 11861502 Closed in the default model.

105. MAR06850, EC 2.8.2.-
   3-monoiodo-L-thyronine + PAPS → 3-monoiodo-L-thyronine-4-O-sulfate + H+ + PAP  (cytosol)
   Genes: SULT1B1 or SULT1C2
   Evidence: PMID 10199779, 9463486, 8767510, 11397879, 12039030
   MetaNetX MNXR103478 Closed in the default model.

106. MAR06851, EC 3.1.6.2
   3-monoiodo-L-thyronine-4-O-sulfate + H2O → 3-monoiodo-L-thyronine + H+ + sulfate  (cytosol)
   Genes: STS
   Evidence: PMID 3988241, 8767510, 2765556, 7263841, 11861502
   MetaNetX MNXR103480 Closed in the default model.

Genes: PAH, IDO1, TDO2, IDO2, AFMID, KYNU, KMO, AADAT, KYAT3, KYAT1, ACMSD, GCDH, DDC, AOC1, MAOB, MAOA, ALDH3A2, ALDH2, ALDH1B1, ALDH9A1, ALDH7A1, GOT1, GOT2, TAT, HPD, TH, TYR, COMT, LRRC51, TOMT, DBH, PNMT, ALDH3B1, ALDH3A1, ALDH3B2, ALDH1A3, ADHFE1, ADH6, ADH1A, ADH7, ADH1B, ADH5, ADH4, ADH1C, AOC3, AOC2, IL4I1, HGD, GSTZ1, FAH, PRDX6, EPX, PXDN, PXDNL, LPO, MGST1, GSTO2, GSTP1, MGST2, GSTT2, GSTT2B, GSTM1, GSTM5, GSTM3, MGST3, GSTO1, HPGDS, GSTM4, GSTA4, GSTA3, GSTA5, GSTK1, GSTM2, GSTA1, GSTA2, MPO, TPO, CRYZ, DIO3, DIO2, DIO1, NDST1, UST, CHST10, CHST8, SULT4A1, CHST5, HS6ST1, NDST4, CHST4, CHST7, HS2ST1, CHST9, GAL3ST2, NDST3, NDST2, HS6ST2, SULT1B1, CHST2, GAL3ST3, CHST6, HS6ST3, GAL3ST4, SULT1C4, SULT1C2, STS, DCT, FAAH2, GLYAT

Subsystem: Phenylalanine, tyrosine and tryptophan biosynthesis